One subsystem of B_producta (DriesClose/Validation-PaRMMoSaHN), a genome-scale metabolic model of an organism or community that the file does not name: 8 reactions and 1 gene.

1. chitobiose N-acetylglucosaminohydrolase, EC 3.2.1.52, 3.2.1.29, 3.2.1.30
   H2O + Chitobiose -> 2 N-Acetyl-D-glucosamine  (cytosol)
   Genes: OCPOBL_21200

2. beta-D-Galactosyl-1,4-beta-D-glucosylceramide N-acetylhexosaminohydrolase, EC 3.2.1.52, 3.2.1.29, 3.2.1.30
   H2O + GA2 -> LacCer + N-Acetyl-D-chondrosamine  (cytosol)
   Genes: OCPOBL_21200

3. Trihexosylceramide N-acetylhexosaminohydrolase, EC 3.2.1.52, 3.2.1.29, 3.2.1.30
   H2O + Globoside -> N-Acetyl-D-chondrosamine + Trihexosylceramide  (cytosol)
   Genes: OCPOBL_21200

4. N-Acetyl-D-galactosaminyl-(N-acetylneuraminyl)-D-galactosyl-D- glucosylceramide N-acetylhexosaminohydrolase, EC 3.2.1.52, 3.2.1.29, 3.2.1.30
   H2O + GM2 -> N-Acetyl-D-chondrosamine + GM3  (cytosol)
   Genes: OCPOBL_21200

5. chitobiose N-acetylglucosaminohydrolase, EC 3.2.1.52, 3.2.1.29, 3.2.1.30
   H2O + Chitobiose -> 2 N-Acetyl-beta-D-glucosamine  (cytosol)
   Genes: OCPOBL_21200

6. beta-D-Galactosyl-1,4-beta-D-glucosylceramide N-acetylhexosaminohydrolase, EC 3.2.1.52, 3.2.1.29, 3.2.1.30
   H2O + GA2 -> LacCer + N-Acetyl-beta-D-galactosamine  (cytosol)
   Genes: OCPOBL_21200

7. Trihexosylceramide N-acetylhexosaminohydrolase, EC 3.2.1.52, 3.2.1.29, 3.2.1.30
   H2O + Globoside -> Trihexosylceramide + N-Acetyl-beta-D-galactosamine  (cytosol)
   Genes: OCPOBL_21200

8. N-Acetyl-D-galactosaminyl-(N-acetylneuraminyl)-D-galactosyl-D- glucosylceramide N-acetylhexosaminohydrolase, EC 3.2.1.52, 3.2.1.29, 3.2.1.30
   H2O + GM2 -> GM3 + N-Acetyl-beta-D-galactosamine  (cytosol)
   Genes: OCPOBL_21200

Subsystem: chitin degradation III (Serratia)